A KEGG organism pathway
Organism: Candidatus Filomicrobium marinum W (Prokaryotes > Bacteria > Alphaproteobacteria > Filomicrobium)
Derived from the reference map by orthology, which does not show that the pathway is active here.

[Genes]
  BN1229_v1_0812: Endonuclease III [K10773; EC 3.2.2.-, 4.2.99.18]
  nth (BN1229_v1_1513): Endonuclease III [K10773; EC 3.2.2.-, 4.2.99.18]
  BN1229_v1_3877: Adenine glycosylase [K03575; EC 3.2.2.31]
  mutM (BN1229_v1_1288): Formamidopyrimidine-DNA glycosylase [K10563; EC 3.2.2.23, 4.2.99.18]
  BN1229_v1_0864: Iron-sulfur cluster assembly protein HesB [K01247; EC 3.2.2.21]
  tag (BN1229_v1_0124): DNA-3-methyladenine glycosylase [K01246; EC 3.2.2.20]
  BN1229_v1_0658: Uracil-DNA glycosylase [K21929; EC 3.2.2.27]
  BN1229_v1_3021: Uracil-DNA glycosylase superfamily protein [K21929; EC 3.2.2.27]
  BN1229_v1_3911: putative phage DNA polymerase [K21929; EC 3.2.2.27]
  BN1229_v1_3325: Exodeoxyribonuclease III [K01142; EC 3.1.11.2]
  polA (BN1229_v1_1537): DNA polymerase I [K02335; EC 2.7.7.7]
  recJ (BN1229_v1_0518): putative single-strand DNA-specific exonuclease RecJ [K07462; EC 3.1.-.-]
  ligA (BN1229_v1_3997): DNA ligase, NAD(+)-dependent [K01972; EC 6.5.1.2]

This pathway is Base excision repair - Candidatus Filomicrobium marinum W.
KEGG pathway fil03410
Class: Genetic Information Processing > Replication and repair
